One subsystem of AGORA2 Staphylococcus aureus A9765, a genome-scale metabolic model of Staphylococcus aureus A9765, version 2.01: 11 reactions and 12 genes.

1. 3-deoxy-D-arabino-heptulosonate 7-phosphate synthetase, EC 4.1.2.15
   D-Erythrose 4-phosphate + H2O + Phosphoenolpyruvate -> 2-Dehydro-3-deoxy-D-arabino-heptonate 7-phosphate + phosphate  (cytosol)
   Genes: SAPG_RS14340 and unknown genes

2. 3-dehydroquinate synthase, EC 4.2.3.4
   2-Dehydro-3-deoxy-D-arabino-heptonate 7-phosphate -> 3-Dehydroquinate + phosphate  (cytosol)
   Genes: SAPG_RS08935

3. 3-dehydroquinate dehydratase, irreversible, EC 4.2.1.10
   3-Dehydroquinate -> 3-Dehydroshikimate + H2O  (cytosol)
   Genes: SAPG_RS17085

4. shikimate dehydrogenase, EC 1.1.1.25
   3-Dehydroshikimate + H+ + NADPH <-> NADP+ + Shikimate  (cytosol)
   Genes: SAPG_RS06445

5. shikimate kinase, EC 2.7.1.71
   ATP + Shikimate -> ADP + H+ + Shikimate 5-phosphate  (cytosol)
   Genes: 553594.3.1976_1.peg

6. 3-phosphoshikimate 1-carboxyvinyltransferase, EC 2.5.1.19
   Phosphoenolpyruvate + Shikimate 5-phosphate <-> 5-O-(1-Carboxyvinyl)-3-phosphoshikimate + phosphate  (cytosol)
   Genes: 553594.3.745_6.peg

7. chorismate synthase, EC 4.2.3.5
   5-O-(1-Carboxyvinyl)-3-phosphoshikimate -> chorismate + phosphate  (cytosol)
   Genes: 553594.3.747_9.peg

8. chorismate mutase, EC 5.4.99.5
   chorismate -> Prephenate  (cytosol)
   Genes: 553594.3.1834_10.peg

9. L-arogenate:2-oxoglutarate aminotransferase, EC 2.6.1.57
   L-Arogenate + Oxaloacetate <-> L-aspartate + Prephenate  (cytosol)
   Genes: 553594.3.1026_17.peg or 553594.3.1710_21.peg or 553594.3.2668_21.peg

10. prephenate dehydratase, EC 4.2.1.51
   H+ + Prephenate -> CO2 + H2O + keto-phenylpyruvate  (cytosol)
   Genes: 553594.3.1615_13.peg

11. Phenylalanine Transaminase, EC 2.6.1.1, 2.6.1.42, 2.6.1.5, 2.6.1.57, 2.6.1.58, 2.6.1.9
   2-Oxoglutarate + L-phenylalanine <-> L-glutamate + keto-phenylpyruvate  (cytosol)
   Genes: 553594.3.1026_17.peg or 553594.3.1710_21.peg or 553594.3.2668_21.peg

Genes: 553594.3.1834_10.peg, 553594.3.747_9.peg, SAPG_RS14340, SAPG_RS08935, SAPG_RS17085, 553594.3.1026_17.peg, 553594.3.1710_21.peg, 553594.3.2668_21.peg, 553594.3.1615_13.peg, 553594.3.745_6.peg, SAPG_RS06445, 553594.3.1976_1.peg

Subsystem: Phenylalanine metabolism